A KEGG organism pathway
Organism: Streptomyces sp. CLI2509 (Prokaryotes > Bacteria > Actinomycetota > Streptomyces)
The steps and any description are KEGG's general ones. This genome's genes are matched to them by orthology.
Only part of this genome's gene assignments is listed here.

Reactions:
- 5-Amino-6-(1-D-ribitylamino)uracil => 5-Amino-5-(4-hydroxybenzyl)-6-(D-ribitylimino)-5,6-dihydrouracil. 5-Amino-6-(1-D-ribitylamino)uracil + L-Tyrosine + S-Adenosyl-L-methionine <=> 5-Amino-5-(4-hydroxybenzyl)-6-(D-ribitylimino)-5,6-dihydrouracil + Iminoglycine + L-Methionine + 5'-Deoxyadenosine (R12161, EC 2.5.1.147). Catalysed by FO synthase: fbiC (CAC01_17925).
- 5-Amino-5-(4-hydroxybenzyl)-6-(D-ribitylimino)-5,6-dihydrouracil => 7,8-Didemethyl-8-hydroxy-5-deazariboflavin. 5-Amino-5-(4-hydroxybenzyl)-6-(D-ribitylimino)-5,6-dihydrouracil + S-Adenosyl-L-methionine <=> 7,8-Didemethyl-8-hydroxy-5-deazariboflavin + Ammonia + L-Methionine + 5'-Deoxyadenosine (R12162, EC 4.3.1.32). Catalysed by FO synthase: fbiC.

The pathway described above: Methane metabolism - Streptomyces sp. CLI2509
KEGG pathway stcl00680
Class: Metabolism > Energy metabolism
